A KEGG organism pathway
Organism: Pseudonocardia sp. HH130630-07 (Prokaryotes > Bacteria > Actinomycetota > Pseudonocardia)
Projected from a reference pathway through KEGG orthologs, so not all of it need apply to this organism.
Only part of this genome's gene assignments is listed here.

Reaction sequence 1:
1) beta-D-Glucose 6-phosphate => D-Glucono-1,5-lactone 6-phosphate. beta-D-Glucose 6-phosphate + NADP+ <=> D-Glucono-1,5-lactone 6-phosphate + NADPH + H+ (R02736, EC 1.1.1.363, 1.1.1.49). Catalysed by glucose-6-phosphate 1-dehydrogenase: AFB00_07170, AFB00_24990, AFB00_26785. Alternatively: beta-D-Glucose 6-phosphate + NAD+ <=> D-Glucono-1,5-lactone 6-phosphate + NADH + H+ (R10907, EC 1.1.1.363). Catalysed by glucose-6-phosphate 1-dehydrogenase: AFB00_07170, AFB00_24990, AFB00_26785.
2) D-Glucono-1,5-lactone 6-phosphate => 6-Phospho-D-gluconate. D-Glucono-1,5-lactone 6-phosphate + H2O <=> 6-Phospho-D-gluconate (R02035, EC 3.1.1.31). Catalysed by 6-phosphogluconolactonase: AFB00_24980.
3) 6-Phospho-D-gluconate => D-Ribulose 5-phosphate. 6-Phospho-D-gluconate + NADP+ <=> D-Ribulose 5-phosphate + CO2 + NADPH + H+ (R01528, EC 1.1.1.44). Catalysed by 6-phosphogluconate dehydrogenase: AFB00_11170, AFB00_19030. Alternatively: 6-Phospho-D-gluconate + NAD+ <=> D-Ribulose 5-phosphate + CO2 + NADH + H+ (R10221, EC 1.1.1.343). Catalysed by 6-phosphogluconate dehydrogenase: AFB00_11170, AFB00_19030.
4) D-Ribulose 5-phosphate <=> D-Xylulose 5-phosphate (R01529, EC 5.1.3.1). Catalysed by ribulose-phosphate 3-epimerase: AFB00_28245.
5) From the product of step 3: D-Ribulose 5-phosphate <=> D-Ribose 5-phosphate. D-Ribose 5-phosphate <=> D-Ribulose 5-phosphate (R01056, EC 5.3.1.6). Catalysed by ribose 5-phosphate isomerase B: AFB00_03870, AFB00_06100, AFB00_09155.
6) D-Ribose 5-phosphate + D-Xylulose 5-phosphate <=> Sedoheptulose 7-phosphate + D-Glyceraldehyde 3-phosphate. Sedoheptulose 7-phosphate + D-Glyceraldehyde 3-phosphate <=> D-Ribose 5-phosphate + D-Xylulose 5-phosphate (R01641, EC 2.2.1.1). Catalysed by transketolase: AFB00_05845, AFB00_05850, AFB00_25005.
7) Sedoheptulose 7-phosphate + D-Glyceraldehyde 3-phosphate <=> D-Erythrose 4-phosphate + D-Fructose 6-phosphate (R08575, EC 2.2.1.2). Catalysed by transaldolase: AFB00_25000.
8) D-Erythrose 4-phosphate + D-Xylulose 5-phosphate <=> D-Fructose 6-phosphate + D-Glyceraldehyde 3-phosphate. D-Fructose 6-phosphate + D-Glyceraldehyde 3-phosphate <=> D-Erythrose 4-phosphate + D-Xylulose 5-phosphate (R01067, EC 2.2.1.1). Catalysed by transketolase: AFB00_05845, AFB00_05850, AFB00_25005.
9) D-Fructose 6-phosphate <=> alpha-D-Glucose 6-phosphate. alpha-D-Glucose 6-phosphate <=> D-Fructose 6-phosphate (R13199, EC 5.3.1.9). Catalysed by glucose-6-phosphate isomerase: AFB00_01315, AFB00_24995.
10) alpha-D-Glucose 6-phosphate <=> beta-D-Glucose 6-phosphate (R02739, EC 5.3.1.9). Catalysed by glucose-6-phosphate isomerase: AFB00_01315, AFB00_24995.

Reaction sequence 2:
1) alpha-D-Glucose => alpha-D-Glucose 6-phosphate. ATP + alpha-D-Glucose <=> ADP + alpha-D-Glucose 6-phosphate (R01786, EC 2.7.1.2). Catalysed by glucokinase: AFB00_00905, AFB00_02370, AFB00_18710, AFB00_18725. Alternatively: Polyphosphate + alpha-D-Glucose <=> Polyphosphate + alpha-D-Glucose 6-phosphate (R02189, EC 2.7.1.63). Catalysed by polyphosphate glucokinase: AFB00_26660.
2) alpha-D-Glucose 6-phosphate <=> D-Fructose 6-phosphate. Reaction R13199 (AFB00_01315, AFB00_24995), as in step 9 of reaction sequence 1.
3) D-Fructose 6-phosphate => D-Fructose 1,6-bisphosphate. ATP + D-Fructose 6-phosphate <=> ADP + D-Fructose 1,6-bisphosphate (R00756, EC 2.7.1.11). Catalysed by 6-phosphofructokinase 1: AFB00_12905.
4) D-Fructose 1,6-bisphosphate <=> Glycerone phosphate + D-Glyceraldehyde 3-phosphate (R01068, EC 4.1.2.13). Catalysed by fructose-bisphosphate aldolase, class II: AFB00_11935, AFB00_18720.
5) Glycerone phosphate <=> D-Glyceraldehyde 3-phosphate. D-Glyceraldehyde 3-phosphate <=> Glycerone phosphate (R01015, EC 5.3.1.1). Catalysed by triosephosphate isomerase (TIM): AFB00_28180.
6) D-Glyceraldehyde 3-phosphate <=> 3-Phospho-D-glyceroyl phosphate. D-Glyceraldehyde 3-phosphate + Orthophosphate + NAD+ <=> 3-Phospho-D-glyceroyl phosphate + NADH + H+ (R01061, EC 1.2.1.12). Catalysed by glyceraldehyde 3-phosphate dehydrogenase (phosphorylating): AFB00_28190.
7) 3-Phospho-D-glyceroyl phosphate <=> 3-Phospho-D-glycerate. ATP + 3-Phospho-D-glycerate <=> ADP + 3-Phospho-D-glyceroyl phosphate (R01512, EC 2.7.2.3). Catalysed by phosphoglycerate kinase: pgk (AFB00_28185).
8) 3-Phospho-D-glycerate <=> 2-Phospho-D-glycerate. 2-Phospho-D-glycerate <=> 3-Phospho-D-glycerate (R01518, EC 5.4.2.11). Catalysed by 2,3-bisphosphoglycerate-dependent phosphoglycerate mutase: AFB00_14265; 2,3-bisphosphoglycerate-dependent phosphoglycerate mutase: AFB00_00325.
9) 2-Phospho-D-glycerate <=> Phosphoenolpyruvate. 2-Phospho-D-glycerate <=> Phosphoenolpyruvate + H2O (R00658, EC 4.2.1.11). Catalysed by enolase 1/2/3: eno (AFB00_06900).
10) Phosphoenolpyruvate => Pyruvate. ATP + Pyruvate <=> ADP + Phosphoenolpyruvate (R00200, EC 2.7.1.40). Catalysed by pyruvate kinase: AFB00_00430.

Reaction sequence 3:
1) Acetyl-CoA + Oxaloacetate <=> Citrate. Citrate + CoA <=> Acetyl-CoA + H2O + Oxaloacetate (R00351, EC 2.3.3.1). Catalysed by citrate synthase: AFB00_07975, AFB00_18460, AFB00_18465.
2) Citrate => Isocitrate. Citrate <=> cis-Aconitate + H2O (R01325, EC 4.2.1.3). Catalysed by aconitate hydratase: acnA (AFB00_25265). Then: Isocitrate <=> cis-Aconitate + H2O (R01900, EC 4.2.1.3). Catalysed by aconitate hydratase: acnA. Alternatively: Citrate <=> Isocitrate (R01324, EC 4.2.1.3). Catalysed by aconitate hydratase: acnA.
3) Isocitrate => 2-Oxoglutarate. Isocitrate + NADP+ <=> Oxalosuccinate + NADPH + H+ (R01899, EC 1.1.1.42). Catalysed by isocitrate dehydrogenase: AFB00_15625. Then: Oxalosuccinate <=> 2-Oxoglutarate + CO2 (R00268, EC 1.1.1.42). Catalysed by isocitrate dehydrogenase: AFB00_15625. Alternatively: Isocitrate + NADP+ <=> 2-Oxoglutarate + CO2 + NADPH + H+ (R00267, EC 1.1.1.42). Catalysed by isocitrate dehydrogenase: AFB00_15625.
4) 2-Oxoglutarate + Enzyme N6-(lipoyl)lysine => [Dihydrolipoyllysine-residue succinyltransferase] S-succinyldihydrolipoyllysine. 2-Oxoglutarate + Thiamin diphosphate <=> 3-Carboxy-1-hydroxypropyl-ThPP + CO2 (R00621, EC 1.2.4.2). Catalysed by multifunctional 2-oxoglutarate metabolism enzyme: kgd (AFB00_16570). Then: 3-Carboxy-1-hydroxypropyl-ThPP + Enzyme N6-(lipoyl)lysine <=> [Dihydrolipoyllysine-residue succinyltransferase] S-succinyldihydrolipoyllysine + Thiamin diphosphate (R03316, EC 1.2.4.2). Catalysed by multifunctional 2-oxoglutarate metabolism enzyme: kgd. Alternatively: 2-Oxoglutarate + Enzyme N6-(lipoyl)lysine <=> [Dihydrolipoyllysine-residue succinyltransferase] S-succinyldihydrolipoyllysine + CO2 (R01700, EC 1.2.4.2). Catalysed by multifunctional 2-oxoglutarate metabolism enzyme: kgd.
5) [Dihydrolipoyllysine-residue succinyltransferase] S-succinyldihydrolipoyllysine => Succinyl-CoA + Enzyme N6-(dihydrolipoyl)lysine. Succinyl-CoA + Enzyme N6-(dihydrolipoyl)lysine <=> CoA + [Dihydrolipoyllysine-residue succinyltransferase] S-succinyldihydrolipoyllysine (R02570, EC 2.3.1.61). Catalysed by multifunctional 2-oxoglutarate metabolism enzyme: kgd.
6) Enzyme N6-(dihydrolipoyl)lysine => Enzyme N6-(lipoyl)lysine. Enzyme N6-(dihydrolipoyl)lysine + NAD+ <=> Enzyme N6-(lipoyl)lysine + NADH + H+ (R07618, EC 1.8.1.4). Catalysed by dihydrolipoyl dehydrogenase: AFB00_01455, AFB00_26170.
  Alternative to steps 4-5: 2-Oxoglutarate <=> Succinyl-CoA. 2 Reduced ferredoxin + Succinyl-CoA + CO2 + 2 H+ <=> 2 Oxidized ferredoxin + 2-Oxoglutarate + CoA (R01197, EC 1.2.7.11, 1.2.7.3). Catalysed by 2-oxoglutarate/2-oxoacid ferredoxin oxidoreductase subunit alpha: AFB00_14670; 2-oxoglutarate/2-oxoacid ferredoxin oxidoreductase subunit beta: AFB00_14665.
7) Succinyl-CoA <=> Succinate. ATP + Succinate + CoA <=> ADP + Orthophosphate + Succinyl-CoA (R00405, EC 6.2.1.5). Catalysed by succinyl-CoA synthetase alpha subunit: AFB00_15570, AFB00_27945; succinyl-CoA synthetase beta subunit: AFB00_15565, AFB00_27940.
8) Succinate <=> Fumarate. Quinone + Succinate <=> Hydroquinone + Fumarate (R02164, EC 1.3.5.1). Catalysed by succinate dehydrogenase flavoprotein subunit: sdhA (AFB00_21430), sdhA (AFB00_21445); succinate dehydrogenase iron-sulfur subunit: AFB00_21435, AFB00_21450; succinate dehydrogenase cytochrome b subunit: AFB00_21425.
9) Fumarate <=> (S)-Malate. (S)-Malate <=> Fumarate + H2O (R01082, EC 4.2.1.2). Catalysed by fumarate hydratase, class I: AFB00_01605; fumarate hydratase, class II: aspA (AFB00_06640).
10) (S)-Malate <=> Oxaloacetate. (S)-Malate + NAD+ <=> Oxaloacetate + NADH + H+ (R00342, EC 1.1.1.37). Catalysed by malate dehydrogenase: AFB00_00355.

Reaction sequence 4:
1) beta-D-Glucose 6-phosphate => D-Glucono-1,5-lactone 6-phosphate. Reaction R02736 (AFB00_07170, AFB00_24990, AFB00_26785), as in step 1 of reaction sequence 1.
2) D-Glucono-1,5-lactone 6-phosphate => 6-Phospho-D-gluconate. Reaction R02035 (AFB00_24980), as in step 2 of reaction sequence 1.
3) 6-Phospho-D-gluconate => 2-Dehydro-3-deoxy-6-phospho-D-gluconate. 6-Phospho-D-gluconate <=> 2-Dehydro-3-deoxy-6-phospho-D-gluconate + H2O (R02036, EC 4.2.1.12). Catalysed by phosphogluconate dehydratase: AFB00_26765.
4) 2-Dehydro-3-deoxy-6-phospho-D-gluconate <=> D-Glyceraldehyde 3-phosphate + Pyruvate (R05605, EC 4.1.2.14). Catalysed by 2-dehydro-3-deoxyphosphogluconate aldolase / (4S)-4-hydroxy-2-oxoglutarate aldolase: AFB00_26760, AFB00_28880.

Reaction sequence 5:
1) Glycine + Lipoylprotein <=> [Protein]-S8-aminomethyldihydrolipoyllysine + CO2 (R03425, EC 1.4.4.2). Catalysed by glycine cleavage system P protein (glycine dehydrogenase): AFB00_26415.
2) [Protein]-S8-aminomethyldihydrolipoyllysine + Tetrahydrofolate <=> Dihydrolipoylprotein + 5,10-Methylenetetrahydrofolate + Ammonia (R04125, EC 2.1.2.10). Catalysed by glycine cleavage system T protein (aminomethyltransferase): AFB00_01425.
3) Dihydrolipoylprotein => Lipoylprotein. Dihydrolipoylprotein + NAD+ <=> Lipoylprotein + NADH + H+ (R03815, EC 1.8.1.4). Catalysed by dihydrolipoyl dehydrogenase: AFB00_01455, AFB00_26170.
4) From the substrate of step 2: Glycine + Tetrahydrofolate => Ammonia + 5,10-Methylenetetrahydrofolate. Glycine + Tetrahydrofolate + NAD+ <=> 5,10-Methylenetetrahydrofolate + Ammonia + CO2 + NADH + H+ (R01221, EC 1.4.1.27). Catalysed by glycine cleavage system P protein (glycine dehydrogenase): AFB00_26415; dihydrolipoyl dehydrogenase: AFB00_01455, AFB00_26170; glycine cleavage system T protein (aminomethyltransferase): AFB00_01425; glycine cleavage system H protein: AFB00_26440.

Reaction sequence 6:
1) 3-Phospho-D-glycerate => 3-Phosphonooxypyruvate. 3-Phospho-D-glycerate + NAD+ <=> 3-Phosphonooxypyruvate + NADH + H+ (R01513, EC 1.1.1.95). Catalysed by D-3-phosphoglycerate dehydrogenase / 2-oxoglutarate reductase: AFB00_04115, AFB00_25855.
2) 3-Phosphonooxypyruvate => O-Phospho-L-serine. O-Phospho-L-serine + 2-Oxoglutarate <=> 3-Phosphonooxypyruvate + L-Glutamate (R04173, EC 2.6.1.52). Catalysed by phosphoserine aminotransferase: AFB00_08000.
3) O-Phospho-L-serine => L-Serine. O-Phospho-L-serine + H2O <=> L-Serine + Orthophosphate (R00582, EC 3.1.3.3). Catalysed by phosphoserine phosphatase: AFB00_18035.

Reaction sequence 7:
1) Propanoyl-CoA => (S)-Methylmalonyl-CoA. ATP + Propanoyl-CoA + HCO3- <=> ADP + Orthophosphate + (S)-Methylmalonyl-CoA (R01859, EC 6.4.1.3). Catalysed by acetyl-CoA/propionyl-CoA/long-chain acyl-CoA carboxylase, biotin carboxylase, biotin carboxyl carrier protein: AFB00_15915; acetyl-CoA/propionyl-CoA carboxylase carboxyl transferase subunit: AFB00_31065; propionyl-CoA/long-chain acyl-CoA carboxylase carboxyl transferase subunit: AFB00_15990; acyl-CoA carboxylase epsilon subunit: AFB00_15985.
2) (S)-Methylmalonyl-CoA => (R)-Methylmalonyl-CoA. (R)-Methylmalonyl-CoA <=> (S)-Methylmalonyl-CoA (R02765, EC 5.1.99.1). Catalysed by methylmalonyl-CoA/ethylmalonyl-CoA epimerase: AFB00_04590.
3) (R)-Methylmalonyl-CoA <=> Succinyl-CoA (R00833, EC 5.4.99.2). Catalysed by methylmalonyl-CoA mutase: AFB00_26555, AFB00_26560.

Reaction sequence 8 (genes listed for only part of it):
1) CO2 + D-Ribulose 1,5-bisphosphate => 3-Phospho-D-glycerate. Reaction R00024.
2) 3-Phospho-D-glycerate <=> 3-Phospho-D-glyceroyl phosphate. Reaction R01512 (pgk), as in step 7 of reaction sequence 2.
3) 3-Phospho-D-glyceroyl phosphate <=> D-Glyceraldehyde 3-phosphate. Reaction R01061 (AFB00_28190), as in step 6 of reaction sequence 2.
4) D-Glyceraldehyde 3-phosphate <=> Glycerone phosphate. Reaction R01015 (AFB00_28180), as in step 5 of reaction sequence 2.
5) D-Glyceraldehyde 3-phosphate + Glycerone phosphate <=> D-Fructose 1,6-bisphosphate. Reaction R01068 (AFB00_11935, AFB00_18720), as in step 4 of reaction sequence 2.
6) D-Fructose 1,6-bisphosphate => D-Fructose 6-phosphate. D-Fructose 1,6-bisphosphate + H2O <=> D-Fructose 6-phosphate + Orthophosphate (R00762, EC 3.1.3.11). Catalysed by fructose-1,6-bisphosphatase II: AFB00_06635.
7) D-Fructose 6-phosphate + D-Glyceraldehyde 3-phosphate <=> D-Erythrose 4-phosphate + D-Xylulose 5-phosphate. Reaction R01067 (AFB00_05845, AFB00_05850, AFB00_25005), as in step 8 of reaction sequence 1.
8) D-Erythrose 4-phosphate + Glycerone phosphate => Sedoheptulose 1,7-bisphosphate. Sedoheptulose 1,7-bisphosphate <=> Glycerone phosphate + D-Erythrose 4-phosphate (R01829, EC 4.1.2.13). Catalysed by fructose-bisphosphate aldolase, class II: AFB00_11935, AFB00_18720.
9) From the product of step 7: D-Erythrose 4-phosphate + D-Fructose 6-phosphate <=> Sedoheptulose 7-phosphate + D-Glyceraldehyde 3-phosphate. Reaction R08575 (AFB00_25000), as in step 7 of reaction sequence 1.
10) From the product of step 8: Sedoheptulose 1,7-bisphosphate => Sedoheptulose 7-phosphate. Reaction R01845.
11) Sedoheptulose 7-phosphate + D-Glyceraldehyde 3-phosphate <=> D-Ribose 5-phosphate + D-Xylulose 5-phosphate. Reaction R01641 (AFB00_05845, AFB00_05850, AFB00_25005), as in step 6 of reaction sequence 1.
12) D-Ribose 5-phosphate <=> D-Ribulose 5-phosphate. Reaction R01056 (AFB00_03870, AFB00_06100, AFB00_09155), as in step 5 of reaction sequence 1.
13) From the product of step 11: D-Xylulose 5-phosphate <=> D-Ribulose 5-phosphate. Reaction R01529 (AFB00_28245), as in step 4 of reaction sequence 1.
14) D-Ribulose 5-phosphate => D-Ribulose 1,5-bisphosphate. Reaction R01523.

Reaction sequence 9 (genes listed for only part of it):
1) Acetyl-CoA <=> Pyruvate. 2 Reduced ferredoxin + Acetyl-CoA + CO2 + 2 H+ <=> 2 Oxidized ferredoxin + Pyruvate + CoA (R01196, EC 1.2.7.11). Catalysed by 2-oxoglutarate/2-oxoacid ferredoxin oxidoreductase subunit alpha: AFB00_14670; 2-oxoglutarate/2-oxoacid ferredoxin oxidoreductase subunit beta: AFB00_14665.
2) Pyruvate => Phosphoenolpyruvate. Reaction R00199 or R00206.
3) Phosphoenolpyruvate => Oxaloacetate. Orthophosphate + Oxaloacetate <=> H2O + Phosphoenolpyruvate + CO2 (R00345, EC 4.1.1.31). Catalysed by phosphoenolpyruvate carboxylase: AFB00_12805.
  Alternative to steps 2-3: Pyruvate => Oxaloacetate. ATP + Pyruvate + HCO3- <=> ADP + Orthophosphate + Oxaloacetate (R00344, EC 6.4.1.1). Catalysed by pyruvate carboxylase: AFB00_19935.
4) Oxaloacetate <=> (S)-Malate. Reaction R00342 (AFB00_00355), as in step 10 of reaction sequence 3.
5) (S)-Malate <=> Fumarate. Reaction R01082 (AFB00_01605, aspA), as in step 9 of reaction sequence 3.
6) Fumarate <=> Succinate. Reaction R02164 (sdhA, AFB00_21435, AFB00_21450, AFB00_21425), as in step 8 of reaction sequence 3.
7) Succinate <=> Succinyl-CoA. Reaction R00405 (AFB00_15570, AFB00_27945, AFB00_15565, AFB00_27940), as in step 7 of reaction sequence 3.
8) Succinyl-CoA <=> 2-Oxoglutarate. Reaction R01197 (AFB00_14670, AFB00_14665), as in the alternative to steps 4-5 of reaction sequence 3.
9) 2-Oxoglutarate <=> Isocitrate. Reaction R00267 (AFB00_15625), as in step 3 of reaction sequence 3.
10) Isocitrate => cis-Aconitate. Reaction R01900 (acnA), as in step 2 of reaction sequence 3.
11) cis-Aconitate => Citrate. Reaction R01325 (acnA), as in step 2 of reaction sequence 3.
12) Citrate => (3S)-Citryl-CoA. Reaction R01322.
13) (3S)-Citryl-CoA => Oxaloacetate + Acetyl-CoA. Reaction R00354.

Reaction sequence 10 (genes listed for only part of it):
1) D-Ribulose 1,5-bisphosphate => 2-Phosphoglycolate + 3-Phospho-D-glycerate. Reaction R03140.
2) 2-Phosphoglycolate => Glycolate. Reaction R01334.
3) Glycolate + Oxygen => Glyoxylate + Hydrogen peroxide. Reaction R00475.
4) Hydrogen peroxide => Oxygen. 2 Hydrogen peroxide <=> Oxygen + 2 H2O (R00009, EC 1.11.1.6). Catalysed by catalase: AFB00_09425.
5) From the product of step 3: Glyoxylate + L-Glutamate => 2-Oxoglutarate + Glycine. Glycine + 2-Oxoglutarate <=> Glyoxylate + L-Glutamate (R00372, EC 2.6.1.44). Catalysed by alanine-glyoxylate transaminase / serine-glyoxylate transaminase / serine-pyruvate transaminase: AFB00_22420.
  Alternative to step 5: Glyoxylate => Glycine. L-Alanine + Glyoxylate <=> Pyruvate + Glycine (R00369, EC 2.6.1.44). Catalysed by alanine-glyoxylate transaminase / serine-glyoxylate transaminase / serine-pyruvate transaminase: AFB00_22420.
6) Glycine => L-Serine. 5,10-Methylenetetrahydrofolate + Glycine + H2O <=> Tetrahydrofolate + L-Serine (R00945, EC 2.1.2.1). Catalysed by glycine hydroxymethyltransferase: AFB00_04760, AFB00_16015, AFB00_18110.
7) L-Serine + Glyoxylate <=> Hydroxypyruvate + Glycine (R00588, EC 2.6.1.45). Catalysed by alanine-glyoxylate transaminase / serine-glyoxylate transaminase / serine-pyruvate transaminase: AFB00_22420.
8) Hydroxypyruvate => D-Glycerate. Reaction R01388 or R01392.
9) D-Glycerate => 3-Phospho-D-glycerate. Reaction R01514.
10) From the product of step 7: Glycine => Ammonia. Reaction R01221 (AFB00_26415, AFB00_01455, AFB00_26170, AFB00_01425, AFB00_26440), as in step 4 of reaction sequence 5.

Reaction sequence 11 (genes listed for only part of it):
1) Oxaloacetate + Propanoyl-CoA <=> 2-Methylcitrate. Reaction R00931.
2) 2-Methylcitrate => 2-Methyl-trans-aconitate. Reaction R11263.
3) 2-Methyl-trans-aconitate <=> (Z)-But-2-ene-1,2,3-tricarboxylate (R11264, EC 5.3.3.-). Catalysed by 2-methylaconitate isomerase: AFB00_07330.
4) (Z)-But-2-ene-1,2,3-tricarboxylate <=> (2S,3R)-3-Hydroxybutane-1,2,3-tricarboxylate. (2S,3R)-3-Hydroxybutane-1,2,3-tricarboxylate <=> (Z)-But-2-ene-1,2,3-tricarboxylate + H2O (R04425, EC 4.2.1.99). Catalysed by aconitate hydratase A / 2-methylisocitrate dehydratase: acnA.
5) (2S,3R)-3-Hydroxybutane-1,2,3-tricarboxylate <=> Succinate. (2S,3R)-3-Hydroxybutane-1,2,3-tricarboxylate <=> Pyruvate + Succinate (R00409, EC 4.1.3.30). Catalysed by methylisocitrate lyase: AFB00_23210.
6) Succinate <=> Fumarate. Reaction R02164 (sdhA, AFB00_21435, AFB00_21450, AFB00_21425), as in step 8 of reaction sequence 3.
7) Fumarate <=> (S)-Malate. Reaction R01082 (AFB00_01605, aspA), as in step 9 of reaction sequence 3.
8) (S)-Malate <=> Oxaloacetate. Reaction R00342 (AFB00_00355), as in step 10 of reaction sequence 3.

Further reactions:
  Acetyl-CoA => Malonyl-CoA. ATP + Acetyl-CoA + HCO3- <=> ADP + Orthophosphate + Malonyl-CoA (R00742, EC 6.4.1.2). Catalysed by acetyl-CoA/propionyl-CoA/long-chain acyl-CoA carboxylase, biotin carboxylase, biotin carboxyl carrier protein: AFB00_15915; acetyl-CoA/propionyl-CoA carboxylase carboxyl transferase subunit: AFB00_31065.
  3-Hydroxypropionyl-CoA => Propenoyl-CoA. 3-Hydroxypropionyl-CoA <=> Propenoyl-CoA + H2O (R03045, EC 4.2.1.17). Catalysed by 3-hydroxyacyl-CoA dehydrogenase / enoyl-CoA hydratase / 3-hydroxybutyryl-CoA epimerase: AFB00_07845.
  Crotonoyl-CoA <=> (S)-3-Hydroxybutanoyl-CoA. (S)-3-Hydroxybutanoyl-CoA <=> Crotonoyl-CoA + H2O (R03026, EC 4.2.1.17). Catalysed by 3-hydroxyacyl-CoA dehydrogenase / enoyl-CoA hydratase / 3-hydroxybutyryl-CoA epimerase: AFB00_07845.
  (S)-3-Hydroxybutanoyl-CoA <=> Acetoacetyl-CoA. (S)-3-Hydroxybutanoyl-CoA + NAD+ <=> Acetoacetyl-CoA + NADH + H+ (R01975, EC 1.1.1.35). Catalysed by 3-hydroxyacyl-CoA dehydrogenase / enoyl-CoA hydratase / 3-hydroxybutyryl-CoA epimerase: AFB00_07845.
  Acetoacetyl-CoA <=> Acetyl-CoA. 2 Acetyl-CoA <=> CoA + Acetoacetyl-CoA (R00238, EC 2.3.1.9). Catalysed by acetyl-CoA C-acetyltransferase: AFB00_04585, AFB00_06750, AFB00_07850, AFB00_10530, AFB00_12675, AFB00_12925, AFB00_31100.
  Acetoacetyl-CoA <=> (R)-3-Hydroxybutanoyl-CoA. (R)-3-Hydroxybutanoyl-CoA + NADP+ <=> Acetoacetyl-CoA + NADPH + H+ (R01977, EC 1.1.1.36). Catalysed by acetoacetyl-CoA reductase: AFB00_18440.
  (2S)-Ethylmalonyl-CoA <=> (2R)-Ethylmalonyl-CoA (R09979, EC 5.1.99.1). Catalysed by methylmalonyl-CoA/ethylmalonyl-CoA epimerase: AFB00_04590.
  (2R)-Ethylmalonyl-CoA <=> (2S)-Methylsuccinyl-CoA (R09292, EC 5.4.99.63). Catalysed by ethylmalonyl-CoA mutase: AFB00_04680.
  (S)-Malate <=> Pyruvate. (S)-Malate + NAD+ <=> Pyruvate + CO2 + NADH + H+ (R00214, EC 1.1.1.38). Catalysed by malate dehydrogenase (oxaloacetate-decarboxylating): AFB00_16510, AFB00_28645.
  5,10-Methylenetetrahydromethanopterin => 5-Methyl-5,6,7,8-tetrahydromethanopterin. 5,10-Methylenetetrahydromethanopterin + Reduced coenzyme F420 <=> 5-Methyl-5,6,7,8-tetrahydromethanopterin + Coenzyme F420 (R04464, EC 1.5.98.2). Catalysed by 5,10-methylenetetrahydromethanopterin reductase: AFB00_19275.
  Acetate => Acetyl-CoA. ATP + Acetate + CoA <=> AMP + Diphosphate + Acetyl-CoA (R00235, EC 6.2.1.1). Catalysed by acetyl-CoA synthetase: AFB00_09240, AFB00_22475.
  10-Formyltetrahydrofolate => 5,10-Methenyltetrahydrofolate. 5,10-Methenyltetrahydrofolate + H2O <=> 10-Formyltetrahydrofolate + H+ (R01655, EC 3.5.4.9). Catalysed by methylenetetrahydrofolate dehydrogenase (NADP+) / methenyltetrahydrofolate cyclohydrolase: AFB00_15615, AFB00_18145, AFB00_30935; methenyltetrahydrofolate cyclohydrolase: AFB00_18140.
  5,10-Methenyltetrahydrofolate => 5,10-Methylenetetrahydrofolate. 5,10-Methylenetetrahydrofolate + NADP+ <=> 5,10-Methenyltetrahydrofolate + NADPH (R01220, EC 1.5.1.5). Catalysed by methylenetetrahydrofolate dehydrogenase (NADP+) / methenyltetrahydrofolate cyclohydrolase: AFB00_15615, AFB00_18145, AFB00_30935.
  5,10-Methylenetetrahydrofolate => 5-Methyltetrahydrofolate. 5-Methyltetrahydrofolate + NAD+ <=> 5,10-Methylenetetrahydrofolate + NADH + H+ (R07168, EC 1.5.1.54). Catalysed by methylenetetrahydrofolate reductase (NADH): AFB00_00820.
  Propanoyl-CoA => Propenoyl-CoA. Propanoyl-CoA + Oxygen <=> Propenoyl-CoA + Hydrogen peroxide (R12356, EC 1.3.3.6). Catalysed by acyl-CoA oxidase: AFB00_12665.
  3-Oxopropanoate => Acetyl-CoA. 3-Oxopropanoate + CoA + NAD+ <=> Acetyl-CoA + CO2 + NADH + H+ (R00705, EC 1.2.1.18, 1.2.1.27). Catalysed by malonate-semialdehyde dehydrogenase (acetylating) / methylmalonate-semialdehyde dehydrogenase: AFB00_24950, AFB00_25425.
  3-Oxopropanoate => Acetyl-CoA. 3-Oxopropanoate + CoA + NADP+ <=> Acetyl-CoA + CO2 + NADPH + H+ (R00706, EC 1.2.1.18). Catalysed by malonate-semialdehyde dehydrogenase (acetylating) / methylmalonate-semialdehyde dehydrogenase: AFB00_24950, AFB00_25425.
  2-Dehydro-3-deoxy-D-gluconate => 2-Dehydro-3-deoxy-6-phospho-D-gluconate. ATP + 2-Dehydro-3-deoxy-D-gluconate <=> ADP + 2-Dehydro-3-deoxy-6-phospho-D-gluconate (R01541, EC 2.7.1.45). Catalysed by 2-dehydro-3-deoxygluconokinase: AFB00_06960, AFB00_28875.
  O-Acetyl-L-serine + Hydrogen sulfide => L-Cysteine. O-Acetyl-L-serine + Hydrogen sulfide <=> L-Cysteine + Acetate (R00897, EC 2.5.1.47). Catalysed by cysteine synthase: AFB00_18345.
  D-Ribose 5-phosphate <=> 5-Phospho-alpha-D-ribose 1-diphosphate. ATP + D-Ribose 5-phosphate <=> AMP + 5-Phospho-alpha-D-ribose 1-diphosphate (R01049, EC 2.7.6.1). Catalysed by ribose-phosphate pyrophosphokinase: AFB00_07040.
  2-Oxoglutarate <=> L-Glutamate. L-Glutamate + NADP+ + H2O <=> 2-Oxoglutarate + Ammonia + NADPH + H+ (R00248, EC 1.4.1.3). Catalysed by glutamate dehydrogenase (NAD(P)+): AFB00_22280.
  (S)-Malate <=> Acetyl-CoA + Glyoxylate. (S)-Malate + CoA <=> Acetyl-CoA + H2O + Glyoxylate (R00472, EC 2.3.3.9). Catalysed by malate synthase: AFB00_19815.
  Pyruvate => Acetyl-CoA. Pyruvate + CoA + NAD+ <=> Acetyl-CoA + CO2 + NADH + H+ (R00209, EC 1.2.1.104). Catalysed by pyruvate dehydrogenase E1 component: AFB00_01735, AFB00_21710; dihydrolipoyl dehydrogenase: AFB00_01455, AFB00_26170; pyruvate dehydrogenase E2 component (dihydrolipoyllysine-residue acetyltransferase): AFB00_01460.
  Butanoyl-CoA => Crotonoyl-CoA. Butanoyl-CoA + FAD <=> FADH2 + Crotonoyl-CoA (R01175, EC 1.3.3.6). Catalysed by acyl-CoA oxidase: AFB00_12665.
  Crotonoyl-CoA => Butanoyl-CoA. Butanoyl-CoA + NADP+ <=> Crotonoyl-CoA + NADPH + H+ (R09738, EC 1.3.1.86). Catalysed by crotonyl-CoA reductase: AFB00_04595.
  (S)-3-Hydroxybutanoyl-CoA <=> Acetoacetyl-CoA. (S)-3-Hydroxybutanoyl-CoA + NADP+ <=> Acetoacetyl-CoA + NADPH + H+ (R01976, EC 1.1.1.157). Catalysed by 3-hydroxybutyryl-CoA dehydrogenase: AFB00_04610, AFB00_07685.
  2-Oxoglutarate => Succinyl-CoA. 2-Oxoglutarate + CoA + NAD+ <=> Succinyl-CoA + CO2 + NADH + H+ (R08549, EC 1.2.1.105). Catalysed by dihydrolipoyl dehydrogenase: AFB00_01455, AFB00_26170; multifunctional 2-oxoglutarate metabolism enzyme: kgd.
  alpha-D-Glucose 6-phosphate <=> beta-D-Fructose 6-phosphate (R02740, EC 5.3.1.9). Catalysed by glucose-6-phosphate isomerase: AFB00_01315, AFB00_24995.
  L-Serine => Ammonia + Pyruvate. L-Serine <=> Pyruvate + Ammonia (R00220, EC 4.3.1.17, 4.3.1.19). Catalysed by L-serine dehydratase: AFB00_18090; threonine dehydratase: AFB00_06715, AFB00_16135, AFB00_19045.
  Formate => CO2. Formate + NAD+ <=> H+ + CO2 + NADH (R00519, EC 1.17.1.9). Catalysed by formate dehydrogenase: AFB00_19985; formate dehydrogenase major subunit: AFB00_03365, AFB00_03370; formate dehydrogenase iron-sulfur subunit: AFB00_03375.
  Dimethylamine => Methylamine. Dimethylamine + H2O + Electron-transferring flavoprotein <=> Methylamine + Formaldehyde + Reduced electron-transferring flavoprotein (R01588, EC 1.5.8.1). Catalysed by dimethylamine/trimethylamine dehydrogenase: AFB00_19150.
  Trimethylamine => Dimethylamine. Trimethylamine + H2O + Electron-transferring flavoprotein <=> Dimethylamine + Formaldehyde + Reduced electron-transferring flavoprotein (R02511, EC 1.5.8.2). Catalysed by dimethylamine/trimethylamine dehydrogenase: AFB00_19150.
  D-Gluconic acid => 6-Phospho-D-gluconate. ATP + D-Gluconic acid <=> ADP + 6-Phospho-D-gluconate (R01737, EC 2.7.1.12). Catalysed by gluconokinase: AFB00_05560.
  Formaldehyde => Formate. Formaldehyde + NAD+ + H2O <=> Formate + NADH + H+ (R00604, EC 1.2.1.46). Catalysed by glutathione-independent formaldehyde dehydrogenase: AFB00_26545.
  Formaldehyde => Formate. 2 Formaldehyde + H2O <=> Formate + Methanol (R00614, EC 1.2.98.1). Catalysed by formaldehyde dismutase / methanol dehydrogenase: AFB00_08750, AFB00_13725.
  D-Glucono-1,5-lactone => D-Gluconic acid. D-Glucono-1,5-lactone + H2O <=> D-Gluconic acid (R01519, EC 3.1.1.17). Catalysed by gluconolactonase: AFB00_08735, AFB00_24645.

The pathway described above: Carbon metabolism - Pseudonocardia sp. HH130630-07
KEGG pathway phh01200
Class: Pathway map

Carbon metabolism is the most basic aspect of life. This map presents an overall view of central carbon metabolism, where the number of carbons is shown for each compound denoted by a circle, excluding a cofactor (CoA, CoM, THF, or THMPT) that is replaced by an asterisk. The map contains carbon utilization pathways of glycolysis (map00010), pentose phosphate pathway (map00030), and citrate cycle (map00020), and six known carbon fixation pathways (map00710 and map00720) as well as some pathways of methane metabolism (map00680). The six carbon fixation pathways are: (1) reductive pentose phosphate cycle (Calvin cycle) in plants and cyanobacteria that perform oxygenic photosynthesis, (2) reductive citrate cycle in photosynthetic green sulfur bacteria and some chemolithoautotrophs, (3) 3-hydroxypropionate bi-cycle in photosynthetic green nonsulfur bacteria, two variants of 4-hydroxybutyrate pathways in Crenarchaeota called (4) hydroxypropionate-hydroxybutyrate cycle and (5) dicarboxylate-hydroxybutyrate cycle, and (6) reductive acetyl-CoA pathway in methanogenic bacteria.

Modules complete in this genome:
  Serine biosynthesis, glycerate-3P => serine (M00020)
  Citrate cycle, first carbon oxidation, oxaloacetate => 2-oxoglutarate (M00010)
  Citrate cycle, second carbon oxidation, 2-oxoglutarate => oxaloacetate (M00011)
  Glycolysis, core module involving three-carbon compounds (M00002)
  Pentose phosphate pathway (Pentose phosphate cycle) (M00004)
  PRPP biosynthesis, ribose-5P => PRPP (M00005)
  Pentose phosphate pathway, oxidative phase, glucose-6P => ribulose-5P (M00006)
  Glycolysis (Embden-Meyerhof pathway), glucose => pyruvate (M00001)
  Pentose phosphate pathway, non-oxidative phase, fructose-6P => ribose-5P (M00007)
  Entner-Doudoroff pathway, glucose-6P => glyceraldehyde-3P + pyruvate (M00008)
  Citrate cycle (TCA cycle, Krebs cycle) (M00009)
  Propanoyl-CoA metabolism, propanoyl-CoA => succinyl-CoA (M00741)
  Glycine cleavage system (M00621)
  CAM (Crassulacean acid metabolism), dark (M00168)
  Pyruvate oxidation, pyruvate => acetyl-CoA (M00307)
